Sphingolipid metabolism - Mycobacterium tuberculosis Haarlem/NITR202
KEGG pathway mtuh00600
Organism: Mycobacterium tuberculosis Haarlem/NITR202 (Prokaryotes > Bacteria > Actinomycetota > Mycobacterium)
Derived from the reference map by orthology, which does not show that the pathway is active here.
Class: Metabolism > Lipid metabolism

Reactions:
- N-Acylsphingosine => Sphingosine. N-Acylsphingosine + H2O <=> Fatty acid + Sphingosine (R01494, EC 3.5.1.23). Catalysed by neutral ceramidase: I917_04770.
- Dihydroceramide => Sphinganine. Dihydroceramide + H2O <=> Fatty acid + Sphinganine (R06518, EC 3.5.1.23). Catalysed by neutral ceramidase: I917_04770.
- Phytoceramide => Phytosphingosine. Phytoceramide + H2O <=> Fatty acid + Phytosphingosine (R06528, EC 3.5.1.23). Catalysed by neutral ceramidase: I917_04770.
- Sphingomyelin => N-Acylsphingosine. Sphingomyelin + H2O <=> N-Acylsphingosine + Choline phosphate (R02541, EC 3.1.4.12). Catalysed by sphingomyelin phosphodiesterase: I917_06240.
